Model Exported from COBRA Toolbox (hongzhonglu/yeast_GEM_multi_omics_analysis): Ubiquinone and other terpenoid-quinone biosynthesis
Organism: Saccharomyces cerevisiae S288C
4 reactions and 2 genes.

1. 3-hexaprenyl-4,5-dihydroxybenzoate hydroxylase
   3-hexaprenyl-4-hydroxybenzoic acid + 0.5 oxygen → 3-hexaprenyl-4,5-dihydroxybenzoic acid  (cytoplasm)
   Genes: YAH1 or ARH1

2. 4-hydroxybenzoate formation
   4-hydroxybenzoyl-CoA + H2O → 4-hydroxybenzoate + CoA + H+  (cytoplasm)

3. geranylgeranyltranstransferase
   geranylgeranyl diphosphate + isopentenyl diphosphate → diphosphate + pentaprenyl diphosphate  (cytoplasm)

4. chorismate pyruvate lyase
   chorismate → 4-hydroxybenzoate + pyruvate  (cytoplasm)